One subsystem of SRR9206203.asm1 (Gibbons-Lab/2021_microbiome_course_data), a genome-scale metabolic model of an organism or community that the file does not name: 203 reactions and 82 genes (part 1 of 2).
The model file names no subsystems; reactions are grouped by the subsystem or pathway that their identifiers have in BiGG, VMH, KEGG or MetaCyc, so a group may be only a fragment of its pathway.

1. 1,2 diacylglycerol transport via flipping (periplasm to cytoplasm, n-C12:0)
   1,2-Diacyl-sn-glycerol (didodecanoyl, n-C12:0) [periplasm] => 1,2-Diacyl-sn-glycerol (didodecanoyl, n-C12:0) [cytosol]
   MetaNetX MNXR94675

2. 1,2 diacylglycerol transport via flipping (periplasm to cytoplasm, n-C14:0)
   1,2-Diacyl-sn-glycerol (ditetradecanoyl, n-C14:0) [periplasm] => 1,2-Diacyl-sn-glycerol (ditetradecanoyl, n-C14:0) [cytosol]
   MetaNetX MNXR94676

3. 1,2 diacylglycerol transport via flipping (periplasm to cytoplasm, n-C14:1)
   1,2-Diacyl-sn-glycerol (ditetradec-7-enoyl, n-C14:1) [periplasm] => 1,2-Diacyl-sn-glycerol (ditetradec-7-enoyl, n-C14:1) [cytosol]
   MetaNetX MNXR94677

4. 1,2 diacylglycerol transport via flipping (periplasm to cytoplasm, n-C16:0)
   1,2-Diacyl-sn-glycerol (dihexadecanoyl, n-C16:0) [periplasm] => 1,2-Diacyl-sn-glycerol (dihexadecanoyl, n-C16:0) [cytosol]
   MetaNetX MNXR94678

5. 1,2 diacylglycerol transport via flipping (periplasm to cytoplasm, n-C16:1)
   1,2-Diacyl-sn-glycerol (dihexadec-9-enoyl, n-C16:1) [periplasm] => 1,2-Diacyl-sn-glycerol (dihexadec-9-enoyl, n-C16:1) [cytosol]
   MetaNetX MNXR94679

6. 1,2 diacylglycerol transport via flipping (periplasm to cytoplasm, n-C18:0)
   1,2-Diacyl-sn-glycerol (dioctadecanoyl, n-C18:0) [periplasm] => 1,2-Diacyl-sn-glycerol (dioctadecanoyl, n-C18:0) [cytosol]
   MetaNetX MNXR94680

7. 1,2 diacylglycerol transport via flipping (periplasm to cytoplasm, n-C18:1)
   1,2-Diacyl-sn-glycerol (dioctadec-11-enoyl, n-C18:1) [periplasm] => 1,2-Diacyl-sn-glycerol (dioctadec-11-enoyl, n-C18:1) [cytosol]
   MetaNetX MNXR94681

8. 1,4-alpha-D-glucan transport via ABC system (periplasm)
   1,4-alpha-D-glucan [periplasm] + ATP [cytosol] + H2O [cytosol] => 1,4-alpha-D-glucan [cytosol] + ADP [cytosol] + H+ [cytosol] + Phosphate [cytosol]
   Genes: k141_201_30 or k141_406_15
   MetaNetX MNXR94693

9. 2 5 diketo D gluconate transport via proton symport  reversible  periplasm
   2,5-diketo-D-gluconate [periplasm] + H+ [periplasm] => 2,5-diketo-D-gluconate [cytosol] + H+ [cytosol]

10. 2-Acyl-sn-glycero-3-phosphoethanolamine (n-C12:0) transporter via facilitated diffusion (periplasm)
   2-Acyl-sn-glycero-3-phosphoethanolamine (n-C12:0) [periplasm] => 2-Acyl-sn-glycero-3-phosphoethanolamine (n-C12:0) [cytosol]
   MetaNetX MNXR94750

11. 2-Acyl-sn-glycero-3-phosphoethanolamine (n-C14:0) transporter via facilitated diffusion (periplasm)
   2-Acyl-sn-glycero-3-phosphoethanolamine (n-C14:0) [periplasm] => 2-Acyl-sn-glycero-3-phosphoethanolamine (n-C14:0) [cytosol]
   MetaNetX MNXR94751

12. 2-Acyl-sn-glycero-3-phosphoethanolamine (n-C14:1) transporter via facilitated diffusion (periplasm)
   2-Acyl-sn-glycero-3-phosphoethanolamine (n-C14:1) [periplasm] => 2-Acyl-sn-glycero-3-phosphoethanolamine (n-C14:1) [cytosol]
   MetaNetX MNXR94752

13. 2-Acyl-sn-glycero-3-phosphoethanolamine (n-C16:0) transporter via facilitated diffusion (periplasm)
   2-Acyl-sn-glycero-3-phosphoethanolamine (n-C16:0) [periplasm] => 2-Acyl-sn-glycero-3-phosphoethanolamine (n-C16:0) [cytosol]
   MetaNetX MNXR94753

14. 2-Acyl-sn-glycero-3-phosphoethanolamine (n-C16:1) transporter via facilitated diffusion (periplasm)
   2-Acyl-sn-glycero-3-phosphoethanolamine (n-C16:1) [periplasm] => 2-Acyl-sn-glycero-3-phosphoethanolamine (n-C16:1) [cytosol]
   MetaNetX MNXR94754

15. 2-Acyl-sn-glycero-3-phosphoethanolamine (n-C18:0) transporter via facilitated diffusion (periplasm)
   2-Acyl-sn-glycero-3-phosphoethanolamine (n-C18:0) [periplasm] => 2-Acyl-sn-glycero-3-phosphoethanolamine (n-C18:0) [cytosol]
   MetaNetX MNXR94755

16. 2-Acyl-sn-glycero-3-phosphoethanolamine (n-C18:1) transporter via facilitated diffusion (periplasm)
   2-Acyl-sn-glycero-3-phosphoethanolamine (n-C18:1) [periplasm] => 2-Acyl-sn-glycero-3-phosphoethanolamine (n-C18:1) [cytosol]
   MetaNetX MNXR94756

17. 2-Acyl-sn-glycero-3-phosphoglycerol (n-C18:1) transporter via facilitated diffusion (periplasm)
   2-Acyl-sn-glycero-3-phosphoglycerol (n-C18:1) [periplasm] => 2-Acyl-sn-glycero-3-phosphoglycerol (n-C18:1) [cytosol]
   MetaNetX MNXR94770

18. N-Acetyl-D-glucosamine transport via PEP:Pyr PTS  (periplasm)
   N-Acetyl-D-glucosamine [periplasm] + Phosphoenolpyruvate [cytosol] => N-Acetyl-D-glucosamine 6-phosphate [cytosol] + Pyruvate [cytosol]
   Genes: k141_501_42
   MetaNetX MNXR95253

19. Adenine transport via proton symport (reversible) (periplasm)
   Adenine [periplasm] + H+ [periplasm] => Adenine [cytosol] + H+ [cytosol]
   Genes: k141_26_46
   Rhea 28719, 28720; MetaNetX MNXR95446

20. Adenosine transport in via proton symport (periplasm)
   Adenosine [periplasm] + H+ [periplasm] => Adenosine [cytosol] + H+ [cytosol]
   Genes: k141_491_130
   Rhea 29987, 29988; MetaNetX MNXR95461

21. D-alanyl-D-alanine (DalaDala) transport via ABC system (periplasm)
   D-Alanyl-D-alanine [periplasm] + ATP [cytosol] + H2O [cytosol] => ADP [cytosol] + D-Alanyl-D-alanine [cytosol] + H+ [cytosol] + Phosphate [cytosol]
   Genes: k141_157_138
   MetaNetX MNXR95677

22. D-allose transport via ABC system (periplasm)
   D-Allose [periplasm] + ATP [cytosol] + H2O [cytosol] => ADP [cytosol] + D-Allose [cytosol] + H+ [cytosol] + Phosphate [cytosol]
   Genes: k141_275_27
   MetaNetX MNXR95775

23. Ampicilin transport  periplasm
   Ampicillin [periplasm] => Ampicillin [cytosol]

24. Arginine/agmatine antiport (periplasm)
   Agmatine [cytosol] + L-Arginine [periplasm] <=> Agmatine [periplasm] + L-Arginine [cytosol]
   Rhea 29651, 29652; MetaNetX MNXR95938

25. L-arginine transport via ABC system (periplasm), EC 3.6.3.21
   L-Arginine [periplasm] + ATP [cytosol] + H2O [cytosol] => ADP [cytosol] + L-Arginine [cytosol] + H+ [cytosol] + Phosphate [cytosol]
   Genes: k141_149_14 or k141_173_8 or k141_201_43
   Rhea 29879, 29880; MetaNetX MNXR95952

26. L-aspartate transport via ABC system (periplasm), EC 3.6.3.21
   L-Aspartate [periplasm] + ATP [cytosol] + H2O [cytosol] => ADP [cytosol] + L-Aspartate [cytosol] + H+ [cytosol] + Phosphate [cytosol]
   Genes: k141_173_8 or k141_201_135 or k141_248_8
   Rhea 29039, 29040; MetaNetX MNXR96103

27. L-aspartate uptake via facillitated diffusion
   L-Aspartate [periplasm] <=> L-Aspartate [cytosol]
   Genes: k141_441_22

28. Succinate:aspartate antiporter (periplasm)
   L-Aspartate [periplasm] + Succinate [cytosol] <=> L-Aspartate [cytosol] + Succinate [periplasm]
   Genes: k141_239_7
   Rhea 29343, 29344; MetaNetX MNXR104611

29. Succinate transport via diffusion in (periplasm)
   Succinate [periplasm] <=> Succinate [cytosol]
   Genes: k141_441_22

30. Succinate:fumarate antiporter (periplasm)
   Fumarate [periplasm] + Succinate [cytosol] <=> Fumarate [cytosol] + Succinate [periplasm]
   Genes: k141_239_7
   Rhea 29323, 29324; MetaNetX MNXR104633

31. Fumarate transport via diffusion in (periplasm)
   Fumarate [periplasm] <=> Fumarate [cytosol]
   Genes: k141_441_22

32. Succintate transport via proton symport (3 H) (periplasm)
   3 H+ [periplasm] + Succinate [periplasm] => 3 H+ [cytosol] + Succinate [cytosol]
   Genes: k141_239_7
   MetaNetX MNXR104621

33. Succinate:malate antiporter (periplasm)
   L-Malate [periplasm] + Succinate [cytosol] <=> L-Malate [cytosol] + Succinate [periplasm]
   Genes: k141_239_7
   Rhea 29327, 29328; MetaNetX MNXR97456

34. Succinate:D-tartrate antiporter (periplasm)
   Succinate [cytosol] + D-tartrate [periplasm] <=> Succinate [periplasm] + D-tartrate [cytosol]
   Genes: k141_239_7
   Rhea 34763, 34764; MetaNetX MNXR104642

35. D Tartrate facilitated transport periplasm
   D-tartrate [periplasm] <=> D-tartrate [cytosol]
   Genes: k141_275_3
   Rhea 35199, 35200; MetaNetX MNXR104722

36. L-asparate transport via proton symport (3 H) (periplasm)
   L-Aspartate [periplasm] + 3 H+ [periplasm] => L-Aspartate [cytosol] + 3 H+ [cytosol]
   Genes: k141_239_7
   MetaNetX MNXR96105

37. L-aspartate transport in via proton symport (periplasm)
   L-Aspartate [periplasm] + H+ [periplasm] => L-Aspartate [cytosol] + H+ [cytosol]
   Genes: k141_16_50
   MetaNetX MNXR96106

38. Calcium transport via ABC system (periplasm), EC 3.6.3.8
   ATP [cytosol] + Calcium [periplasm] + H2O [cytosol] => ADP [cytosol] + Calcium [cytosol] + H+ [cytosol] + Phosphate [cytosol]
   Genes: k141_148_26 or k141_157_52
   Rhea 18105, 18106; MetaNetX MNXR96434

39. L-Cysteinylglycine (Cys-Gly) transport via ABC system (periplasm)
   ATP [cytosol] + Cys Gly [periplasm] + H2O [cytosol] => ADP [cytosol] + Cys Gly [cytosol] + H+ [cytosol] + Phosphate [cytosol]
   Genes: k141_157_138
   MetaNetX MNXR96656

40. Choline transport via ABC system (periplasm)
   ATP [cytosol] + Choline [periplasm] + H2O [cytosol] => ADP [cytosol] + Choline [cytosol] + H+ [cytosol] + Phosphate [cytosol]
   Genes: k141_101_7 or (k141_101_6 and k141_101_7)
   Rhea 38715, 38716; MetaNetX MNXR96691

41. Chloramphenicol transport via diffusion  periplasm to cytosol
   Chloramphenicol [periplasm] => Chloramphenicol [cytosol]

42. CO2 transporter via diffusion (periplasm)
   CO2 [periplasm] <=> CO2 [cytosol]
   Genes: none (spontaneous)
   MetaNetX MNXR96810

43. Crotonobetaine transport via ABC system (periplasm)
   ATP [cytosol] + Crotonobetaine [periplasm] + H2O [cytosol] => ADP [cytosol] + Crotonobetaine [cytosol] + H+ [cytosol] + Phosphate [cytosol]
   Genes: (k141_101_6 and k141_101_7) or (k141_101_5 and k141_101_6 and k141_101_7)
   MetaNetX MNXR96938

44. Cronobetaine outward transport (H+ antiport)
   Crotonobetaine [periplasm] + H+ [periplasm] <=> Crotonobetaine [cytosol] + H+ [cytosol]
   MetaNetX MNXR96939

45. Copper transport via ABC system (periplasm), EC 3.6.3.4
   ATP [cytosol] + Copper [periplasm] + H2O [cytosol] => ADP [cytosol] + Copper [cytosol] + H+ [cytosol] + Phosphate [cytosol]
   Genes: k141_16_139 or k141_508_20
   Rhea 10376, 10377; MetaNetX MNXR96952

46. Cytidine transport in via proton symport (periplasm)
   Cytidine [periplasm] + H+ [periplasm] => Cytidine [cytosol] + H+ [cytosol]
   Genes: k141_491_130
   Rhea 29983, 29984; MetaNetX MNXR97044

47. Co transport via diffusion (periplasm to cytosol)
   Carbon monoxide [periplasm] <=> Carbon monoxide [cytosol]
   Genes: none (spontaneous)
   MetaNetX MNXR96863

48. Deoxyadenosine transport in via proton symport (periplasm)
   Deoxyadenosine [periplasm] + H+ [periplasm] => Deoxyadenosine [cytosol] + H+ [cytosol]
   Genes: k141_491_130
   Rhea 29979, 29980; MetaNetX MNXR97080

49. D-alanine transport via ABC peptide transporter
   D-Alanine [periplasm] + ATP [cytosol] + H2O [cytosol] => ADP [cytosol] + D-Alanine [cytosol] + H+ [cytosol] + Phosphate [cytosol]

50. Deoxycytidine transport in via proton symport (periplasm)
   Deoxycytidine [periplasm] + H+ [periplasm] => Deoxycytidine [cytosol] + H+ [cytosol]
   Genes: k141_491_130
   Rhea 29975, 29976; MetaNetX MNXR97209

51. Deoxyguanosine transport in via proton symport (periplasm)
   Deoxyguanosine [periplasm] + H+ [periplasm] => Deoxyguanosine [cytosol] + H+ [cytosol]
   Genes: k141_491_130
   MetaNetX MNXR97325

52. Deoxyinosine transport in via proton symport (periplasm)
   Deoxyinosine [periplasm] + H+ [periplasm] => Deoxyinosine [cytosol] + H+ [cytosol]
   Genes: k141_491_130
   Rhea 29971, 29972; MetaNetX MNXR97465

53. Deoxy D ribose transport via proton symport periplasm
   Deoxyribose [periplasm] + H+ [periplasm] => Deoxyribose [cytosol] + H+ [cytosol]
   Genes: k141_181_10
   MetaNetX MNXR97784

54. Deoxyuridine transport in via proton symport (periplasm)
   Deoxyuridine [periplasm] + H+ [periplasm] => Deoxyuridine [cytosol] + H+ [cytosol]
   Genes: k141_491_130
   Rhea 29967, 29968; MetaNetX MNXR97820

55. 1-deoxy-d-xyluose transport
   1-deoxy-D-xylulose [periplasm] + H+ [periplasm] => 1-deoxy-D-xylulose [cytosol] + H+ [cytosol]
   MetaNetX MNXR97834

56. D-lactate transport via proton symport (periplasm)
   H+ [periplasm] + D-Lactate [periplasm] => H+ [cytosol] + D-Lactate [cytosol]
   Genes: k141_201_57
   MetaNetX MNXR97838

57. Fatty-acid--CoA ligase (pentanoate / valerate transport via vectoral Co-A coupling)
   ATP [cytosol] + CoA [cytosol] + H+ [periplasm] + Pentanoate [periplasm] => AMP [cytosol] + H+ [cytosol] + Diphosphate [cytosol] + Pentanoyl-CoA [cytosol]
   Genes: k141_26_96 or k141_511_23
   MetaNetX MNXR99203

58. Formaldehyde transport via diffusion (periplasm)
   Formaldehyde [periplasm] <=> Formaldehyde [cytosol]
   Genes: none (spontaneous)
   MetaNetX MNXR99238

59. Iron (III) transport via ABC system (GTP) (periplasm)
   Iron (Fe3+) [periplasm] + GTP [cytosol] + H2O [cytosol] => Iron (Fe3+) [cytosol] + GDP [cytosol] + H+ [cytosol] + Phosphate [cytosol]
   Genes: k141_373_199
   MetaNetX MNXR99513

60. Enterochelin transport2 via ABC system periplasm
   ATP [cytosol] + Enterochelin [cytosol] + H2O [cytosol] => ADP [cytosol] + Enterochelin [periplasm] + H+ [cytosol] + Phosphate [cytosol]
   Genes: k141_502_32
   MetaNetX MNXR99542

61. Fructose transport via PEP:Pyr PTS (f6p generating) (periplasm)
   D-Fructose [periplasm] + Phosphoenolpyruvate [cytosol] => D-Fructose 6-phosphate [cytosol] + Pyruvate [cytosol]
   Genes: k141_501_42
   MetaNetX MNXR99662

62. D-fructose transport via PEP:Pyr PTS (periplasm)
   D-Fructose [periplasm] + Phosphoenolpyruvate [cytosol] => D-Fructose 1-phosphate [cytosol] + Pyruvate [cytosol]
   Genes: k141_501_42
   MetaNetX MNXR99661

63. L-fucose transport via proton symport (periplasm)
   L-Fucose [periplasm] + H+ [periplasm] => L-Fucose [cytosol] + H+ [cytosol]
   Genes: k141_428_83
   MetaNetX MNXR99703

64. Fumarate transport via proton symport (3 H) (periplasm)
   Fumarate [periplasm] + 3 H+ [periplasm] => Fumarate [cytosol] + 3 H+ [cytosol]
   Genes: k141_239_7
   MetaNetX MNXR99712

65. D-galactarte transport via proton symport, reversible (periplasm)
   D-Galactarate [periplasm] + H+ [periplasm] => D-Galactarate [cytosol] + H+ [cytosol]
   Genes: k141_462_156 or k141_462_68
   MetaNetX MNXR99962

66. D-galactose transport via ABC system (periplasm), EC 3.6.3.17
   ATP [cytosol] + D-Galactose [periplasm] + H2O [cytosol] => ADP [cytosol] + D-Galactose [cytosol] + H+ [cytosol] + Phosphate [cytosol]
   Genes: k141_275_27
   MetaNetX MNXR100023

67. D-galactose transport in via proton symport (periplasm)
   D-Galactose [periplasm] + H+ [periplasm] => D-Galactose [cytosol] + H+ [cytosol]
   Genes: k141_428_94 or k141_491_66
   Rhea 29019, 29020; MetaNetX MNXR100026

68. D-glucuronate transport via proton symport, reversible (periplasm)
   D-Glucuronate [periplasm] + H+ [periplasm] => D-Glucuronate [cytosol] + H+ [cytosol]
   Genes: k141_472_36
   Rhea 28955, 28956; MetaNetX MNXR100234

69. D-glucose transport via PEP:Pyr PTS (periplasm)
   D-Glucose [periplasm] + Phosphoenolpyruvate [cytosol] => D-Glucose 6-phosphate [cytosol] + Pyruvate [cytosol]
   Genes: k141_501_42
   MetaNetX MNXR100237

70. D-glucose transport in via proton symport (periplasm)
   D-Glucose [periplasm] + H+ [periplasm] => D-Glucose [cytosol] + H+ [cytosol]
   Genes: k141_157_436 or k141_428_94 or k141_491_66
   MetaNetX MNXR100238

71. L-glutamine transport via ABC system (periplasm), EC 3.6.3.21
   ATP [cytosol] + L-Glutamine [periplasm] + H2O [cytosol] => ADP [cytosol] + L-Glutamine [cytosol] + H+ [cytosol] + Phosphate [cytosol]
   Genes: k141_428_61
   Rhea 29895, 29896; MetaNetX MNXR100258

72. 4-aminobutyrate/glutamate antiport (periplasm)
   4-Aminobutanoate [cytosol] + L-Glutamate [periplasm] <=> 4-Aminobutanoate [periplasm] + L-Glutamate [cytosol]
   Genes: k141_148_58
   Rhea 28919, 28920; MetaNetX MNXR100276

73. L-glutamate transport via ABC system (periplasm), EC 3.6.3.21
   ATP [cytosol] + L-Glutamate [periplasm] + H2O [cytosol] => ADP [cytosol] + L-Glutamate [cytosol] + H+ [cytosol] + Phosphate [cytosol]
   Genes: k141_173_8 or k141_201_135 or k141_248_8
   Rhea 29035, 29036; MetaNetX MNXR100299

74. L-glutamate transport via proton symport, reversible (periplasm)
   L-Glutamate [periplasm] + H+ [periplasm] => L-Glutamate [cytosol] + H+ [cytosol]
   Genes: k141_16_50
   MetaNetX MNXR100300

75. Glycolate transport via proton symport, reversible (periplasm)
   Glycolate [periplasm] + H+ [periplasm] => Glycolate [cytosol] + H+ [cytosol]
   Genes: k141_201_57
   Rhea 29411, 29412; MetaNetX MNXR100334

76. Glycerol transport via channel (periplasm)
   Glycerol [cytosol] <=> Glycerol [periplasm]
   Genes: k141_462_166 (can also be spontaneous)
   Rhea 29675, 29676; MetaNetX MNXR100343

77. Guanosine transport in via proton symport (periplasm)
   Guanosine [periplasm] + H+ [periplasm] => Guanosine [cytosol] + H+ [cytosol]
   Genes: k141_491_130
   MetaNetX MNXR100434

78. Guanine transport in via proton symport (periplasm)
   Guanine [periplasm] + H+ [periplasm] => Guanine [cytosol] + H+ [cytosol]
   Genes: k141_26_46
   MetaNetX MNXR100466

79. Guanine transport via diffusion (periplasm)
   Guanine [periplasm] <=> Guanine [cytosol]
   Genes: k141_26_46
   MetaNetX MNXR100465

80. H2O transport via diffusion (periplasm)
   H2O [periplasm] <=> H2O [cytosol]
   Genes: k141_462_166 (can also be spontaneous)
   Rhea 29667, 29668; MetaNetX MNXR98641

81. Hydrogen transport diffusion (periplasm)
   Hydrogen [periplasm] <=> Hydrogen [cytosol]
   Genes: (k141_462_140 and k141_462_142) (can also be spontaneous)
   MetaNetX MNXR100495

82. Mercury  Hg2  transport via diffusion  periplasm to cytoplasm
   Mercury charged 2 [periplasm] => Mercury charged 2 [cytosol]

83. L-isoleucine transport via ABC system (periplasm)
   ATP [cytosol] + H2O [cytosol] + L-Isoleucine [periplasm] => ADP [cytosol] + H+ [cytosol] + L-Isoleucine [cytosol] + Phosphate [cytosol]
   Genes: k141_173_8 or k141_248_6 or (k141_16_33 and k141_248_6) or (k141_248_6 and k141_275_27)
   Rhea 29819, 29820; MetaNetX MNXR100821

84. Indole transport via proton symport, irreversible (periplasm)
   H+ [periplasm] + Indole [periplasm] => H+ [cytosol] + Indole [cytosol]
   Genes: k141_502_80 or (k141_149_23 and k141_502_80)
   Rhea 29227, 29228; MetaNetX MNXR100835

85. Inosine transport in via proton symport (periplasm)
   H+ [periplasm] + Inosine [periplasm] => H+ [cytosol] + Inosine [cytosol]
   Genes: k141_491_130
   Rhea 29963, 29964; MetaNetX MNXR100850

86. L-alanyl-L-glutamate transport in via proton symport (periplasm)
   L-alanine-L-glutamate [periplasm] + H+ [periplasm] => L-alanine-L-glutamate [cytosol] + H+ [cytosol]
   Genes: k141_491_76
   Rhea 35131, 35132; MetaNetX MNXR101006

87. Lactose transport via proton aniport (periplasm)
   H+ [periplasm] + Lactose [cytosol] => H+ [cytosol] + Lactose [periplasm]
   Genes: k141_161_27
   Rhea 28863, 28864; MetaNetX MNXR101026

88. L-leucine transport via ABC system (periplasm)
   ATP [cytosol] + H2O [cytosol] + L-Leucine [periplasm] => ADP [cytosol] + H+ [cytosol] + L-Leucine [cytosol] + Phosphate [cytosol]
   Genes: k141_16_33 or k141_173_8 or k141_248_6 or (k141_16_33 and k141_248_6) or (k141_248_6 and k141_275_27)
   Rhea 29807, 29808; MetaNetX MNXR101054

89. L-Lyxose transport via proton symport (periplasm)
   H+ [periplasm] + L-Lyxose [periplasm] => H+ [cytosol] + L-Lyxose [cytosol]
   Genes: k141_26_107
   MetaNetX MNXR101271

90. L-lactate reversible transport via proton symport (periplasm)
   H+ [periplasm] + L-Lactate [periplasm] => H+ [cytosol] + L-Lactate [cytosol]
   Genes: k141_201_57
   Rhea 29415, 29416; MetaNetX MNXR101277

91. Maltohexaose transport via ABC system (periplasm)
   ATP [cytosol] + H2O [cytosol] + Maltohexaose [periplasm] => ADP [cytosol] + H+ [cytosol] + Maltohexaose [cytosol] + Phosphate [cytosol]
   Genes: k141_201_30 or k141_406_15
   MetaNetX MNXR101353

92. Malate transport via proton symport (3 H) (periplasm)
   3 H+ [periplasm] + L-Malate [periplasm] => 3 H+ [cytosol] + L-Malate [cytosol]
   Genes: k141_239_7
   MetaNetX MNXR101371

93. Methanol reversible transport via diffusion (periplasm)
   Methanol [periplasm] <=> Methanol [cytosol]
   Genes: none (spontaneous)
   Rhea 34871, 34872; MetaNetX MNXR101464

94. L-methionine transport via ABC system (periplasm)
   ATP [cytosol] + H2O [cytosol] + L-Methionine [periplasm] => ADP [cytosol] + H+ [cytosol] + L-Methionine [cytosol] + Phosphate [cytosol]
   Genes: k141_170_113 or k141_173_8 or (k141_170_113 and k141_42_4) or (k141_170_113 and k141_42_5)
   Rhea 29779, 29780; MetaNetX MNXR101489

95. Magnesium transport in via proton symport (periplasm)
   H+ [periplasm] + Magnesium [periplasm] => H+ [cytosol] + Magnesium [cytosol]
   Genes: k141_146_19
   MetaNetX MNXR101553

96. Passive diffusion
   M-Xylene [periplasm] <=> M-Xylene [cytosol]
   MetaNetX MNXR101794

97. Nitrogen exchange, diffusion (periplasm)
   Nitrogen [periplasm] <=> Nitrogen [cytosol]
   MetaNetX MNXR101799

98. Ammonia transport out via proton antiport
   H+ [periplasm] + Ammonium [cytosol] => H+ [cytosol] + Ammonium [periplasm]
   Genes: k141_170_122

99. Ornithine transport via ABC system (periplasm), EC 3.6.3.21
   ATP [cytosol] + H2O [cytosol] + Ornithine [periplasm] => ADP [cytosol] + H+ [cytosol] + Ornithine [cytosol] + Phosphate [cytosol]
   Genes: k141_502_11
   Rhea 29883, 29884; MetaNetX MNXR102222

100. Phosphatidate transport via ABC system (n-C12:0, periplasm)
   ATP [cytosol] + H2O [cytosol] + 1,2-didodecanoyl-sn-glycerol 3-phosphate [cytosol] => ADP [cytosol] + H+ [cytosol] + 1,2-didodecanoyl-sn-glycerol 3-phosphate [periplasm] + Phosphate [cytosol]
   Genes: k141_502_32
   MetaNetX MNXR102304

101. Phosphatidate transport via ABC system (n-C14:0, periplasm)
   ATP [cytosol] + H2O [cytosol] + 1,2-ditetradecanoyl-sn-glycerol 3-phosphate [cytosol] => ADP [cytosol] + H+ [cytosol] + 1,2-ditetradecanoyl-sn-glycerol 3-phosphate [periplasm] + Phosphate [cytosol]
   Genes: k141_502_32
   MetaNetX MNXR102305

102. Phosphatidate transport via ABC system (n-C14:1, periplasm)
   ATP [cytosol] + H2O [cytosol] + 1,2-ditetradec-7-enoyl-sn-glycerol 3-phosphate [cytosol] => ADP [cytosol] + H+ [cytosol] + 1,2-ditetradec-7-enoyl-sn-glycerol 3-phosphate [periplasm] + Phosphate [cytosol]
   Genes: k141_502_32
   MetaNetX MNXR102306

103. Phosphatidate transport via ABC system (n-C16:0, periplasm)
   ATP [cytosol] + H2O [cytosol] + 1,2-dihexadecanoyl-sn-glycerol 3-phosphate [cytosol] => ADP [cytosol] + H+ [cytosol] + 1,2-dihexadecanoyl-sn-glycerol 3-phosphate [periplasm] + Phosphate [cytosol]
   Genes: k141_502_32
   MetaNetX MNXR102307

104. Phosphatidate transport via ABC system (n-C16:1, periplasm)
   ATP [cytosol] + H2O [cytosol] + 1,2-dihexadec-9-enoyl-sn-glycerol 3-phosphate [cytosol] => ADP [cytosol] + H+ [cytosol] + 1,2-dihexadec-9-enoyl-sn-glycerol 3-phosphate [periplasm] + Phosphate [cytosol]
   Genes: k141_502_32
   MetaNetX MNXR102308

105. Phosphatidate transport via ABC system (n-C18:0, periplasm)
   ATP [cytosol] + H2O [cytosol] + 1,2-dioctadecanoyl-sn-glycerol 3-phosphate [cytosol] => ADP [cytosol] + H+ [cytosol] + 1,2-dioctadecanoyl-sn-glycerol 3-phosphate [periplasm] + Phosphate [cytosol]
   Genes: k141_502_32
   MetaNetX MNXR102309

106. Phosphatidate transport via ABC system (n-C18:1, periplasm)
   ATP [cytosol] + H2O [cytosol] + 1,2-dioctadec-11-enoyl-sn-glycerol 3-phosphate [cytosol] => ADP [cytosol] + H+ [cytosol] + 1,2-dioctadec-11-enoyl-sn-glycerol 3-phosphate [periplasm] + Phosphate [cytosol]
   Genes: k141_502_32
   MetaNetX MNXR102310

107. Phosphatidylethanolamine transport via ABC system (n-C12:0, periplasm)
   ATP [cytosol] + H2O [cytosol] + Phosphatidylethanolamine (didodecanoyl, n-C12:0) [cytosol] => ADP [cytosol] + H+ [cytosol] + Phosphatidylethanolamine (didodecanoyl, n-C12:0) [periplasm] + Phosphate [cytosol]
   Genes: k141_502_32
   MetaNetX MNXR102441

Subsystem: Transport, Inner Membrane